# beta-Alanine Metabolism (SMP0432406)

Organism: Lautropia mirabilis ATCC 51599
Category: Metabolite Pathway / Metabolic
Propagated by homology from SMP0000915

## Description
Beta-Alanine metabolism starts as a product of aspartate metabolism. Aspartate is decarboxylated by aspartate 1-decarboxylase, releasing carbon dioxide and beta-alanine. Beta-Alanine is then metabolized through a pantothenate synthease resulting in pantothenic acid. Pantothenic acid then undergoes phosphorylation through an ATP-driven pantothenate kinase, resulting in D-4-phosphopantothenate. Pantothenate, vitamin B5, is a precursor for synthesis of 4'-phosphopantetheine moiety of coenzyme A and acyl carrier protein. Plants and microorganisms can synthesize pantothenate de novo, but animals must obtain it from diet. Enzymes of beta-alanine metabolism are targets for anti-microbial drugs.